295405.11 (emmamglass/PATHGENN): Glycine, serine and threonine metabolism
Organism: Bacteroides fragilis YCH46
23 reactions and 29 genes.
The model file names no subsystems; reactions are grouped by the subsystem or pathway that their identifiers have in BiGG, VMH, KEGG or MetaCyc, so a group may be only a fragment of its pathway.
Identifiers like bfr:BF0608 are KEGG genes, often of other species, which seem to stand in for this genome's matching genes.

1. Homoserine Dehydrogenase, EC 1.1.1.3
   L-Homoserine + NAD <-> NADH + H+ + L-Aspartate4-semialdehyde  (cytosol)
   Genes: bfr:BF0608

2. L-2,4-diaminobutyrate:2-oxoglutarate 4-aminotransferase, EC 2.6.1.-, 2.6.1.76
   L-Aspartate4-semialdehyde + L-Glutamate <-> L-2,4-Diaminobutyrate + 2-Oxoglutarate  (cytosol)
   Genes: mmob:F6R98_00885

3. 3Php Transaminase, EC 2.6.1.52
   phosphoserine + 2-Oxoglutarate <-> L-Glutamate + 3-Phosphonooxypyruvate  (cytosol)
   Genes: bfr:BF2018

4. Phosphoglycerate Dehydrogenase, EC 1.1.1.95
   NAD + 3-Phosphoglycerate <-> 3-Phosphonooxypyruvate + NADH + H+  (cytosol)
   Genes: bfr:BF2019

5. Homoserine Dehydrogenase, EC 1.1.1.3
   NADP + L-Homoserine <-> NADPH + H+ + L-Aspartate4-semialdehyde  (cytosol)
   Genes: bfr:BF0608

6. Aspartate-Semialdehyde Dehydrogenase, EC 1.2.1.11
   NADPH + H+ + 4-Phospho-L-aspartate <-> NADP + Phosphate + L-Aspartate4-semialdehyde  (cytosol)
   Genes: kci:CKCE_0405 or bfr:BF0444

7. Aspartate Kinase, EC 2.7.2.4
   ATP + L-Aspartate <-> 4-Phospho-L-aspartate + ADP  (cytosol)
   Genes: bfr:BF0608 or bfr:BF3050 or bfs:BF9343_0502

8. Creatine amidinohydrolase, EC 3.5.3.3
   Creatine + H2O -> Urea + Sarcosine  (cytosol)
   Genes: cfn:CFAL_02435

9. R09800, EC 3.5.4.44
   Ectoine + H2O <-> (2S)-2-acetamido-4-aminobutanoate  (cytosol)
   Genes: rel:REMIM1_PC00109 or amt:Amet_1194

10. O-Phospho-L-homoserine phospho-lyase (adding water), EC 4.2.3.1, 4.2.99.2
   O-Phospho-L-homoserine + H2O -> Phosphate + L-Threonine  (cytosol)
   Genes: bfr:BF0610

11. L-Threonine:NAD+ oxidoreductase, EC 1.1.1.103
   L-Threonine + NAD <-> NADH + H+ + L-2-Amino-acetoacetate  (cytosol)
   Genes: sze:AW14_12990

12. Acetyl-Coa:Glycine C-Acetyltransferase, EC 2.3.1.29
   Acetyl-CoA + Glycine <-> L-2-Amino-acetoacetate + CoA  (cytosol)
   Genes: bfr:BF2988 or bfr:BF1960

13. Threonine Aldolase, EC 4.1.2.5
   L-Threonine <-> Glycine + Acetaldehyde  (cytosol)
   Genes: bfr:BF3384

14. Glycine-Cleavage Complex (Lipoylprotein), Mitochondrial, EC 1.4.4.2
   Glycine + H+ + Lipoylprotein <-> S-Aminomethyldihydrolipoylprotein + CO2  (cytosol)
   Genes: bfr:BF2025

15. S-Aminomethyldihydrolipoylprotein:(6S)-Tetrahydrofolate Aminomethyltransferase (Ammonia-Forming), EC 2.1.2.10
   Tetrahydrofolate + S-Aminomethyldihydrolipoylprotein <-> NH3 + 5-10-Methylenetetrahydrofolate + Dihydrolipolprotein  (cytosol)
   Genes: bfr:BF1303

16. 5,10-Methylenetetrahydrofolate:glycine hydroxymethyltransferase, EC 2.1.2.1
   L-Serine + Tetrahydrofolate <-> H2O + Glycine + 5-10-Methylenetetrahydrofolate  (cytosol)
   Genes: bfr:BF2204 or aji:C0Z10_10315

17. Rxn0-5234.M.Chlamyexp.L-Allo-Threonine, EC 4.1.2.48, 4.1.2.49, 4.1.2.5
   L-Allothreonine <-> Glycine + Acetaldehyde  (cytosol)
   Genes: bfr:BF3384

18. dihydrolipoylprotein:NAD+ oxidoreductase, EC 1.8.1.4
   Dihydrolipolprotein + NAD <-> Lipoylprotein + NADH + H+  (cytosol)
   Genes: bfr:BF0024 or bfr:BF1618

19. D-Glycerate Dehydrogenase, EC 1.1.1.26, 1.1.1.29, 1.1.1.81
   NAD + Glycerate <-> Hydroxypyruvate + NADH + H+  (cytosol)
   Genes: bfr:BF1882

20. L-O-Phosphoserine phosphohydrolase, EC 3.1.3.3
   H2O + phosphoserine -> Phosphate + L-Serine  (cytosol)
   Genes: bfr:BF2300

21. Tryptophan Synthase, EC 4.2.1.20
   L-Serine + Indoleglycerol phosphate <-> H2O + L-Tryptophan + Glyceraldehyde3-phosphate  (cytosol)
   Genes: bfr:BF2656 or bfr:BF2650 or bfr:BF1242

22. Cdp-Diacylglycerol:L-Serine 3-Phosphatidyltransferase, EC 2.7.8.8
   L-Serine + CDP-diacylglycerol <-> CMP + H+ + ps_BS  (cytosol)
   Genes: bfr:BF0710

23. L-Serine Ammonia-Lyase, EC 4.2.1.13, 4.3.1.17, 4.3.1.19
   L-Serine -> NH3 + Pyruvate  (cytosol)
   Genes: bfr:BF1265